Thiamine metabolism - Francisella tularensis subsp. novicida DPG 3A-IS
KEGG pathway fty00730
Organism: Francisella tularensis subsp. novicida DPG 3A-IS (Prokaryotes > Bacteria > other Gammaproteobacteria > Francisella)
Genes are placed on KEGG's reference pathway by orthology. The organism may not use every step.
Class: Metabolism > Metabolism of cofactors and vitamins

Reactions:
  Thiamin monophosphate => Thiamine. Thiamin monophosphate + H2O <=> Thiamine + Orthophosphate (R02135, EC 3.1.3.100). Catalysed by ribosome biogenesis GTPase / thiamine phosphate phosphatase: rsgA (CH70_1484).
  Thiamine => Thiamin diphosphate. ATP + Thiamine <=> AMP + Thiamin diphosphate (R00619, EC 2.7.6.2). Catalysed by thiamine pyrophosphokinase: CH70_1386.
  Thiamin diphosphate => Thiamin monophosphate. Thiamin diphosphate + H2O <=> Thiamin monophosphate + Orthophosphate (R00615, EC 3.6.1.-). Catalysed by ribosome biogenesis GTPase / thiamine phosphate phosphatase: rsgA.
  Thiamin diphosphate => Thiamin triphosphate. Thiamin diphosphate + ADP <=> Thiamin triphosphate + AMP (R11319, EC 2.7.4.3). Catalysed by adenylate kinase: CH70_787.
  D-Glyceraldehyde 3-phosphate + Pyruvate => 1-Deoxy-D-xylulose 5-phosphate. Pyruvate + D-Glyceraldehyde 3-phosphate <=> 1-Deoxy-D-xylulose 5-phosphate + CO2 (R05636, EC 2.2.1.7). Catalysed by 1-deoxy-D-xylulose-5-phosphate synthase: dxs (CH70_1143).
  [Enzyme]-cysteine + L-Cysteine => [Enzyme]-S-sulfanylcysteine. [Enzyme]-cysteine + L-Cysteine <=> [Enzyme]-S-sulfanylcysteine + L-Alanine (R07460, EC 2.8.1.7). Catalysed by cysteine desulfurase: CH70_683.
